Glycine, serine, alanine, and threonine metabolism in Staphylococcus aureus M0964
Subsystem of AGORA2 Staphylococcus aureus M0964, a genome-scale metabolic model of Staphylococcus aureus M0964, version 2.01. It holds 22 reactions and 23 genes.

reaction | equation | compartment | EC | gene rule | PMID
aspartate kinase, irreversible | L-aspartate + ATP → 4-Phospho-L-aspartate + ADP | cytosol | - | 1169256.3.1224.peg or 1169256.3.1289.peg | -
aspartate-semialdehyde dehydrogenase | L-Aspartate 4-semialdehyde + Nicotinamide adenine dinucleotide phosphate + hydrogenphosphate ⇌ 4-Phospho-L-aspartate + proton + Nicotinamide adenine dinucleotide phosphate - reduced | cytosol | 1.2.1.11 | 1169256.3.1290_2.peg | -
choline dehydrogenase | Choline + Nicotinamide adenine dinucleotide → betaine aldehyde + proton + Nicotinamide adenine dinucleotide - reduced | cytosol | 1.1.1.-, 1.1.1.1 | WUM_RS16850 | -
betaine-aldehyde dehydrogenase | betaine aldehyde + Water + Nicotinamide adenine dinucleotide → glycine betaine + 2 proton + Nicotinamide adenine dinucleotide - reduced | cytosol | 1.2.1.8 | WUM_RS16855 | -
betaine-aldehyde dehydrogenase | betaine aldehyde + Water + Nicotinamide adenine dinucleotide phosphate → glycine betaine + 2 proton + Nicotinamide adenine dinucleotide phosphate - reduced | cytosol | 1.2.1.8 | WUM_RS16855 | -
glycerate dehydrogenase | proton + 3-hydroxypyruvate + Nicotinamide adenine dinucleotide - reduced ⇌ D-glycerate + Nicotinamide adenine dinucleotide | cytosol | 1.1.1.29 | WUM_RS08220 or WUM_RS15345 | -
Glycerate dehydrogenase (NADP) | proton + 3-hydroxypyruvate + Nicotinamide adenine dinucleotide phosphate - reduced ⇌ D-glycerate + Nicotinamide adenine dinucleotide phosphate | cytosol | 1.1.1.79, 1.1.1.81 | WUM_RS08220 or WUM_RS15345 | -
homoserine dehydrogenase (NADH) | L-homoserine + Nicotinamide adenine dinucleotide ⇌ L-Aspartate 4-semialdehyde + proton + Nicotinamide adenine dinucleotide - reduced | cytosol | 1.1.1.3 | 1169256.3.1225.peg | -
homoserine dehydrogenase (NADPH) | L-homoserine + Nicotinamide adenine dinucleotide phosphate ⇌ L-Aspartate 4-semialdehyde + proton + Nicotinamide adenine dinucleotide phosphate - reduced | cytosol | 1.1.1.3 | 1169256.3.1225.peg | -
homoserine kinase | ATP + L-homoserine → ADP + proton + O-phosphonato-L-homoserine(2-) | cytosol | 2.7.1.39 | 1169256.3.1227_6.peg | -
Threonine Synthase | Water + O-phosphonato-L-homoserine(2-) → hydrogenphosphate + L-threonine | cytosol | 4.2.3.1 | 1169256.3.1226.peg | -
Threonine aldolase | L-threonine → Acetaldehyde + Glycine | cytosol | - | 1169256.3.1213.peg | -
glycine-cleavage complex | Glycine + proton + Lipoylprotein → S-Aminomethyldihydrolipoylprotein + Carbon dioxide | cytosol | 1.4.4.2 | WUM_RS11490 or WUM_RS11495 | -
glycine cleavage complex | S-Aminomethyldihydrolipoylprotein + 5,6,7,8-Tetrahydrofolate → Dihydrolipolprotein + 5,10-Methylenetetrahydrofolate + Ammonium | cytosol | 2.1.2.10 | WUM_RS11500 and WUM_RS07735 | -
glycine-cleavage complex | Dihydrolipolprotein + Nicotinamide adenine dinucleotide → proton + Lipoylprotein + Nicotinamide adenine dinucleotide - reduced | cytosol | 1.8.1.4 | (unknown gene and WUM_RS07735) or (WUM_RS11490 and WUM_RS11495 and WUM_RS07735) | -
Glycine Hydroxymethyltransferase, Reversible | L-serine + 5,6,7,8-Tetrahydrofolate ⇌ Glycine + Water + 5,10-Methylenetetrahydrofolate | cytosol | 2.1.2.1 | 1169256.3.2052.peg | -
glycine C-acetyltransferase irreversible | Acetyl-CoA + Glycine → L-2-amino-3-oxobutanoic acid + Coenzyme A | cytosol | - | 1169256.3.474_4.peg | -
L-threonine dehydrogenase | Nicotinamide adenine dinucleotide + L-threonine → L-2-amino-3-oxobutanoic acid + proton + Nicotinamide adenine dinucleotide - reduced | cytosol | 1.1.1.103 | 1169256.3.477.peg | -
L-Threonine Deaminase | L-threonine → 2-Oxobutanoate + Ammonium | cytosol | 4.3.1.19 | 1169256.3.1333_2.peg or 1169256.3.2000_3.peg | -
3-Phospho-D-glycerateNAD+ 2-oxidoreductase | 3-Phospho-D-glycerate + Nicotinamide adenine dinucleotide ⇌ 3-phosphonatooxypyruvate(3-) + proton + Nicotinamide adenine dinucleotide - reduced | cytosol | 1.1.1.95 | WUM_RS12425 | -
Phosphoserine Transaminase | 3-phosphonatooxypyruvate(3-) + L-glutamate → 2-Oxoglutarate + O-Phospho-L-serine | cytosol | 2.6.1.52 | 1169256.3.1680_3.peg | -
Phosphoserine Phosphatase (L-Serine) | Water + O-Phospho-L-serine → hydrogenphosphate + L-serine | cytosol | 3.1.3.3 | 1169256.3.1682_4.peg | -

Genes: 1169256.3.1290_2.peg, 1169256.3.1224.peg, 1169256.3.1289.peg, WUM_RS16855, WUM_RS16850, WUM_RS11490, WUM_RS11495, WUM_RS11500, WUM_RS07735, 1169256.3.2052.peg, 1169256.3.474_4.peg, WUM_RS08220, WUM_RS15345, 1169256.3.1225.peg, 1169256.3.1227_6.peg, WUM_RS12425, 1169256.3.1680_3.peg, 1169256.3.1682_4.peg, 1169256.3.1213.peg, 1169256.3.477.peg, 1169256.3.1333_2.peg, 1169256.3.2000_3.peg, 1169256.3.1226.peg